glycine biosynthesis II in Blautia sp. An249
Subsystem of 1965603.0 (lanl/friendlyNets), a genome-scale metabolic model of Blautia sp. An249. It holds 3 reactions.
The model file names no subsystems; reactions are grouped by the subsystem or pathway that their identifiers have in BiGG, VMH, KEGG or MetaCyc, so a group may be only a fragment of its pathway.

1. RXN-8629 (rxn25042_c0), EC 1.8.1.4
   DIHYDROLIPOYL-GCVH + NAD => PROTEIN-LIPOYLLYSINE + NADH + H+  (cytosol)

2. glycine:H-protein-lipoyllysine oxidoreductase (decarboxylating, acceptor-amino-methylating) (rxn19764_c0), EC 1.4.4.2
   Glycine + H+ + PROTEIN-LIPOYLLYSINE => CO2 + AMINOMETHYLDIHYDROLIPOYL-GCVH  (cytosol)

3. [protein]-8-S-aminomethyldihydrolipoyllysine:tetrahydrofolate aminomethyltransferase (ammonia-forming) (rxn19766_c0), EC 2.1.2.10
   AMINOMETHYLDIHYDROLIPOYL-GCVH + Tetrahydrofolate => NH3 + 5-10-Methylenetetrahydrofolate + DIHYDROLIPOYL-GCVH  (cytosol)